Citrate cycle (TCA cycle) in an organism or community that the file does not name
Subsystem of allOutput (diCenzo-GC/S_meliloti_pSymA_swapping), a genome-scale metabolic model of an organism or community that the file does not name. It holds 12 reactions and 10 genes.
The model file names no subsystems; reactions are grouped by the subsystem or pathway that their identifiers have in BiGG, VMH, KEGG or MetaCyc, so a group may be only a fragment of its pathway.

reaction | equation | compartment | EC | gene rule | PMID
(S)-malate:NAD+ oxidoreductase | NAD + L-Malate <-> NADH + H+ + Oxaloacetate | cytosol | 1.1.1.299, 1.1.1.37 | smc02479 or (smc02479) | -
Pyruvate:carbon-dioxide ligase (ADP-forming) | Pyruvate + ATP + H2CO3 <-> H+ + Phosphate + ADP + Oxaloacetate | cytosol | 6.4.1.1 | smc03895 or smc03895 | -
Citrate oxaloacetate-lyase ((pro-3S)-CH2COO- -> acetyl-CoA) | H2O + Acetyl-CoA + Oxaloacetate -> CoA + H+ + Citrate | cytosol | 2.3.3.1, 2.3.3.16, 2.3.3.3 | smc02087 or (smc02087) | -
citrate hydro-lyase | Citrate <-> H2O + cis-Aconitate | cytosol | 4.2.1.3, 4.2.1.4 | smc03846 or (smc03846) | -
isocitrate hydro-lyase | Isocitrate <-> H2O + cis-Aconitate | cytosol | 4.2.1.3 | smc03846 or (smc03846) | -
Succinate:CoA ligase (ADP-forming) | CoA + ATP + Succinate <-> Phosphate + ADP + Succinyl-CoA | cytosol | 6.2.1.5 | (smc02480 and smc02481) or ((smc02480 and smc02481)) | -
succinyl-CoA:enzyme N6-(dihydrolipoyl)lysine S-succinyltransferase | Succinyl-CoA + Dihydrolipoamide <-> CoA + S-Succinyldihydrolipoamide | cytosol | 2.3.1.61 | (smc02483 and smc02482) or ((smc02483 and smc02482)) | -
(S)-Malate hydro-lyase | L-Malate <-> H2O + Fumarate | cytosol | 4.2.1.2 | smc00149 or (smc00149) | -
Isocitrate:NADP+ oxidoreductase (decarboxylating) | NADP + Isocitrate <-> NADPH + H+ + Oxalosuccinate | cytosol | 1.1.1.42 | smc00480 or (smc00480) | -
Oxalosuccinate:NADP+ oxidoreductase (decarboxylating) | H+ + Oxalosuccinate -> CO2 + 2-Oxoglutarate | cytosol | 1.1.1.42, 4.1.1.- | smc00480 or (smc00480) | -
2-Oxoglutarate:Thiamin diphosphate 2-oxidoreductase(decarboxylating | TPP + H+ + 2-Oxoglutarate -> CO2 + 3-Carboxy-1-hydroxypropyl-ThPP | cytosol | 1.2.4.2 | smc02482 or (smc02482) | -
3-Carboxy-1-hydroxypropyl-ThPP:lipoamde | 3-Carboxy-1-hydroxypropyl-ThPP + Lipoamide -> TPP + S-Succinyldihydrolipoamide | cytosol | 1.2.4.2 | smc02482 or (smc02482) | -